Glycerophospholipid metabolism in Nitrospira cf moscoviensis SBR1015
Subsystem of EMBL GEMs Nitrospira cf moscoviensis SBR1015, a genome-scale metabolic model of Nitrospira cf moscoviensis SBR1015. It holds 117 reactions and 15 genes.
The model file names no subsystems; reactions are grouped by the subsystem or pathway that their identifiers have in BiGG, VMH, KEGG or MetaCyc, so a group may be only a fragment of its pathway.

- Dodecanoyl-ACP (n-C12:0ACP) + H+ + Phosphate → Acyl carrier protein + Dodecanoly-phosphate (n-C12:0) in the cytosol. Acyl-(acyl carrier protein):phosphate acyltransferase (C12:0), encoded by WP_087475103.1.
- Dodecanoly-phosphate (n-C12:0) + Glycerol 3-phosphate → 1-dodecanoyl-sn-glycerol 3-phosphate + H+ + Phosphate in the cytosol. Acyl-phosphate:glycerol-3-phosphate acyltransferase (C12:0), encoded by WP_087474738.1.
- 1-dodecanoyl-sn-glycerol 3-phosphate + Dodecanoyl-ACP (n-C12:0ACP) → Acyl carrier protein + 1,2-didodecanoyl-sn-glycerol 3-phosphate in the cytosol. 1-tetradecanoyl-sn-glycerol 3-phosphate O-acyltransferase (n-C12:0) (EC 2.3.1.51), encoded by WP_087475373.1.
- CTP + H+ + 1,2-didodecanoyl-sn-glycerol 3-phosphate → CDP-1,2-didodecanoylglycerol + Diphosphate in the cytosol. CDP-diacylglycerol synthetase (n-C12:0) (EC 2.7.7.41), encoded by WP_087475351.1.
- CDP-1,2-didodecanoylglycerol + Glycerol 3-phosphate → CMP + H+ + Phosphatidylglycerophosphate (didodecanoyl, n-C12:0) in the cytosol. Phosphatidylglycerol synthase (n-C12:0) (EC 2.7.8.5), encoded by WP_087474737.1 or WP_087475089.1.
- CDP-1,2-didodecanoylglycerol + L-Serine → CMP + H+ + Phosphatidylserine (didodecanoyl, n-C12:0) in the cytosol. Phosphatidylserine syntase (n-C12:0) (EC 2.7.8.8), encoded by WP_087474388.1.
- H+ + Phosphatidylserine (didodecanoyl, n-C12:0) → CO2 + Phosphatidylethanolamine (didodecanoyl, n-C12:0) in the cytosol. Phosphatidylserine decarboxylase (n-C12:0) (EC 4.1.1.65), encoded by WP_087474389.1.
- H+ + Myristoyl-ACP (n-C14:0ACP) + Phosphate → Acyl carrier protein + Tetradecanoyl-phosphate (n-C14:0) in the cytosol. Acyl-(acyl carrier protein):phosphate acyltransferase (C14:0), encoded by WP_087475103.1.
- Glycerol 3-phosphate + Tetradecanoyl-phosphate (n-C14:0) → 1-tetradecanoyl-sn-glycerol 3-phosphate + H+ + Phosphate in the cytosol. Acyl-phosphate:glycerol-3-phosphate acyltransferase (C14:0), encoded by WP_087474738.1.
- 1-tetradecanoyl-sn-glycerol 3-phosphate + Myristoyl-ACP (n-C14:0ACP) → Acyl carrier protein + 1,2-ditetradecanoyl-sn-glycerol 3-phosphate in the cytosol. 1-tetradecanoyl-sn-glycerol 3-phosphate O-acyltransferase (n-C14:0) (EC 2.3.1.51), encoded by WP_087475373.1.
- CTP + H+ + 1,2-ditetradecanoyl-sn-glycerol 3-phosphate → CDP-1,2-ditetradecanoylglycerol + Diphosphate in the cytosol. CDP-diacylglycerol synthetase (n-C14:0) (EC 2.7.7.41), encoded by WP_087475351.1.
- CDP-1,2-ditetradecanoylglycerol + Glycerol 3-phosphate → CMP + H+ + Phosphatidylglycerophosphate (ditetradecanoyl, n-C14:0) in the cytosol. Phosphatidylglycerol synthase (n-C14:0), encoded by WP_087474737.1 or WP_087475089.1.
- CDP-1,2-ditetradecanoylglycerol + L-Serine → CMP + H+ + Phosphatidylserine (ditetradecanoyl, n-C14:0) in the cytosol. Phosphatidylserine syntase (n-C14:0), encoded by WP_087474388.1.
- H+ + Phosphatidylserine (ditetradecanoyl, n-C14:0) → CO2 + Phosphatidylethanolamine (ditetradecanoyl, n-C14:0) in the cytosol. Phosphatidylserine decarboxylase (n-C14:0), encoded by WP_087474389.1.
- H+ + Phosphate + Cis-tetradec-7-enoyl-[acyl-carrier protein] (n-C14:1) → Acyl carrier protein + Tetradecanoyl-phosphate (n-C14:1) in the cytosol. Acyl-(acyl carrier protein):phosphate acyltransferase (C14:1), encoded by WP_087475103.1.
- Glycerol 3-phosphate + Tetradecanoyl-phosphate (n-C14:1) → 1-tetradec-7-enoyl-sn-glycerol 3-phosphate + H+ + Phosphate in the cytosol. Acyl-phosphate:glycerol-3-phosphate acyltransferase (C14:1), encoded by WP_087474738.1.
- 1-tetradec-7-enoyl-sn-glycerol 3-phosphate + Cis-tetradec-7-enoyl-[acyl-carrier protein] (n-C14:1) → Acyl carrier protein + 1,2-ditetradec-7-enoyl-sn-glycerol 3-phosphate in the cytosol. 1-tetradec-7-enoyl-sn-glycerol 3-phosphate O-acyltransferase (n-C14:1) (EC 2.3.1.51), encoded by WP_087475373.1.
- CTP + H+ + 1,2-ditetradec-7-enoyl-sn-glycerol 3-phosphate → CDP-1,2-ditetradec-7-enoylglycerol + Diphosphate in the cytosol. CDP-diacylglycerol synthetase (n-C14:1) (EC 2.7.7.41), encoded by WP_087475351.1.
- CDP-1,2-ditetradec-7-enoylglycerol + Glycerol 3-phosphate → CMP + H+ + Phosphatidylglycerophosphate (ditetradec-7-enoyl, n-C14:1) in the cytosol. Phosphatidylglycerol synthase (n-C14:1), encoded by WP_087474737.1 or WP_087475089.1.
- CDP-1,2-ditetradec-7-enoylglycerol + L-Serine → CMP + H+ + Phosphatidylserine (ditetradec-7-enoyl, n-C14:1) in the cytosol. Phosphatidylserine syntase (n-C14:1), encoded by WP_087474388.1.
- H+ + Phosphatidylserine (ditetradec-7-enoyl, n-C14:1) → CO2 + Phosphatidylethanolamine (ditetradec-7-enoyl, n-C14:1) in the cytosol. Phosphatidylserine decarboxylase (n-C14:1), encoded by WP_087474389.1.
- H+ + Palmitoyl-ACP (n-C16:0ACP) + Phosphate → Acyl carrier protein + Hexadecanoyl-phosphate (n-C16:0) in the cytosol. Acyl-(acyl carrier protein):phosphate acyltransferase (C16:0), encoded by WP_087475103.1.
- Glycerol 3-phosphate + Hexadecanoyl-phosphate (n-C16:0) → 1-hexadecanoyl-sn-glycerol 3-phosphate + H+ + Phosphate in the cytosol. Acyl-phosphate:glycerol-3-phosphate acyltransferase (C16:0), encoded by WP_087474738.1.
- 1-hexadecanoyl-sn-glycerol 3-phosphate + Palmitoyl-ACP (n-C16:0ACP) → Acyl carrier protein + 1,2-dihexadecanoyl-sn-glycerol 3-phosphate in the cytosol. 1-hexadecanoyl-sn-glycerol 3-phosphate O-acyltransferase (n-C16:0) (EC 2.3.1.51), encoded by WP_087473276.1 or WP_087475373.1.
- CTP + H+ + 1,2-dihexadecanoyl-sn-glycerol 3-phosphate → CDP-1,2-dihexadecanoylglycerol + Diphosphate in the cytosol. CDP-diacylglycerol synthetase (n-C16:0) (EC 2.7.7.41), encoded by WP_087475351.1.
- CDP-1,2-dihexadecanoylglycerol + Glycerol 3-phosphate → CMP + H+ + Phosphatidylglycerophosphate (dihexadecanoyl, n-C16:0) in the cytosol. Phosphatidylglycerol synthase (n-C16:0) (EC 2.7.8.5), encoded by WP_087474737.1 or WP_087475089.1.
- CDP-1,2-dihexadecanoylglycerol + L-Serine → CMP + H+ + Phosphatidylserine (dihexadecanoyl, n-C16:0) in the cytosol. Phosphatidylserine syntase (n-C16:0) (EC 2.7.8.8), encoded by WP_087474388.1.
- H+ + Phosphatidylserine (dihexadecanoyl, n-C16:0) → CO2 + Phosphatidylethanolamine (dihexadecanoyl, n-C16:0) in the cytosol. Phosphatidylserine decarboxylase (n-C16:0) (EC 4.1.1.65), encoded by WP_087474389.1.
- H+ + Cis-hexadec-9-enoyl-[acyl-carrier protein] (n-C16:1) + Phosphate → Acyl carrier protein + Hexadecanoyl-phosphate (n-C16:1) in the cytosol. Acyl-(acyl carrier protein):phosphate acyltransferase (C16:1), encoded by WP_087475103.1.
- Glycerol 3-phosphate + Hexadecanoyl-phosphate (n-C16:1) → 1-hexadec-9-enoyl-sn-glycerol 3-phosphate + H+ + Phosphate in the cytosol. Acyl-phosphate:glycerol-3-phosphate acyltransferase (C16:1), encoded by WP_087474738.1.
- 1-hexadec-9-enoyl-sn-glycerol 3-phosphate + Cis-hexadec-9-enoyl-[acyl-carrier protein] (n-C16:1) → Acyl carrier protein + 1,2-dihexadec-9-enoyl-sn-glycerol 3-phosphate in the cytosol. 1-hexadec-7-enoyl-sn-glycerol 3-phosphate O-acyltransferase (n-C16:1) (EC 2.3.1.51), encoded by WP_087473276.1 or WP_087475373.1.
- CTP + H+ + 1,2-dihexadec-9-enoyl-sn-glycerol 3-phosphate → CDP-1,2-dihexadec-9-enoylglycerol + Diphosphate in the cytosol. CDP-diacylglycerol synthetase (n-C16:1) (EC 2.7.7.41), encoded by WP_087475351.1.
- CDP-1,2-dihexadec-9-enoylglycerol + Glycerol 3-phosphate → CMP + H+ + Phosphatidylglycerophosphate (dihexadec-9-enoyl, n-C16:1) in the cytosol. Phosphatidylglycerol synthase (n-C16:1) (EC 2.7.8.5), encoded by WP_087474737.1 or WP_087475089.1.
- CDP-1,2-dihexadec-9-enoylglycerol + L-Serine → CMP + H+ + Phosphatidylserine (dihexadec-9-enoyl, n-C16:1) in the cytosol. Phosphatidylserine syntase (n-C16:1) (EC 2.7.8.8), encoded by WP_087474388.1.
- H+ + Phosphatidylserine (dihexadec-9-enoyl, n-C16:1) → CO2 + Phosphatidylethanolamine (dihexadec-9enoyl, n-C16:1) in the cytosol. Phosphatidylserine decarboxylase (n-C16:1) (EC 4.1.1.65), encoded by WP_087474389.1.
- H+ + Octadecanoyl-ACP (n-C18:0ACP) + Phosphate → Acyl carrier protein + Octadecanoyl-phosphate (n-C18:0) in the cytosol. Acyl-(acyl carrier protein):phosphate acyltransferase (C18:0), encoded by WP_087475103.1.
- Glycerol 3-phosphate + Octadecanoyl-phosphate (n-C18:0) → 1-octadecanoyl-sn-glycerol 3-phosphate + H+ + Phosphate in the cytosol. Acyl-phosphate:glycerol-3-phosphate acyltransferase (C18:0), encoded by WP_087474738.1.
- 1-octadecanoyl-sn-glycerol 3-phosphate + Octadecanoyl-ACP (n-C18:0ACP) → Acyl carrier protein + 1,2-dioctadecanoyl-sn-glycerol 3-phosphate in the cytosol. 1-octadecanoyl-sn-glycerol 3-phosphate O-acyltransferase (n-C18:0) (EC 2.3.1.51), encoded by WP_087473276.1 or WP_087475373.1.
- CTP + H+ + 1,2-dioctadecanoyl-sn-glycerol 3-phosphate → CDP-1,2-dioctadecanoylglycerol + Diphosphate in the cytosol. CDP-diacylglycerol synthetase (n-C18:0) (EC 2.7.7.41), encoded by WP_087475351.1.
- CDP-1,2-dioctadecanoylglycerol + Glycerol 3-phosphate → CMP + H+ + Phosphatidylglycerophosphate (dioctadecanoyl, n-C18:0) in the cytosol. Phosphatidylglycerol synthase (n-C18:0) (EC 2.7.8.5), encoded by WP_087474737.1 or WP_087475089.1.
- CDP-1,2-dioctadecanoylglycerol + L-Serine → CMP + H+ + Phosphatidylserine (dioctadecanoyl, n-C18:0) in the cytosol. Phosphatidylserine syntase (n-C18:0) (EC 2.7.8.8), encoded by WP_087474388.1.
- H+ + Phosphatidylserine (dioctadecanoyl, n-C18:0) → CO2 + Phosphatidylethanolamine (dioctadecanoyl, n-C18:0) in the cytosol. Phosphatidylserine decarboxylase (n-C18:0) (EC 4.1.1.65), encoded by WP_087474389.1.
- H+ + Cis-octadec-11-enoyl-[acyl-carrier protein] (n-C18:1) + Phosphate → Acyl carrier protein + Octadecanoyl-phosphate (n-C18:1) in the cytosol. Acyl-(acyl carrier protein):phosphate acyltransferase (C18:1), encoded by WP_087475103.1.
- Glycerol 3-phosphate + Octadecanoyl-phosphate (n-C18:1) → 1-octadec-11-enoyl-sn-glycerol 3-phosphate + H+ + Phosphate in the cytosol. Acyl-phosphate:glycerol-3-phosphate acyltransferase (C18:1), encoded by WP_087474738.1.
- 1-octadec-11-enoyl-sn-glycerol 3-phosphate + Cis-octadec-11-enoyl-[acyl-carrier protein] (n-C18:1) → Acyl carrier protein + 1,2-dioctadec-11-enoyl-sn-glycerol 3-phosphate in the cytosol. 1-octadec-7-enoyl-sn-glycerol 3-phosphate O-acyltransferase (n-C18:1) (EC 2.3.1.51), encoded by WP_087473276.1 or WP_087475373.1.
- CTP + H+ + 1,2-dioctadec-11-enoyl-sn-glycerol 3-phosphate → CDP-1,2-dioctadec-11-enoylglycerol + Diphosphate in the cytosol. CDP-diacylglycerol synthetase (n-C18:1) (EC 2.7.7.41), encoded by WP_087475351.1.
- CDP-1,2-dioctadec-11-enoylglycerol + Glycerol 3-phosphate → CMP + H+ + Phosphatidylglycerophosphate (dioctadec-11-enoyl, n-C18:1) in the cytosol. Phosphatidylglycerol synthase (n-C18:1) (EC 2.7.8.5), encoded by WP_087474737.1 or WP_087475089.1.
- CDP-1,2-dioctadec-11-enoylglycerol + L-Serine → CMP + H+ + Phosphatidylserine (dioctadec-11-enoyl, n-C18:1) in the cytosol. Phosphatidylserine syntase (n-C18:1) (EC 2.7.8.8), encoded by WP_087474388.1.
- H+ + Phosphatidylserine (dioctadec-11-enoyl, n-C18:1) → CO2 + Phosphatidylethanolamine (dioctadec-11-enoyl, n-C18:1) in the cytosol. Phosphatidylserine decarboxylase (n-C18:1) (EC 4.1.1.65), encoded by WP_087474389.1.
- 2-Acyl-sn-glycero-3-phosphoethanolamine (n-C14:0) + H2O → Sn-Glycero-3-phosphoethanolamine + H+ + Tetradecanoate (n-C14:0) in the cytosol. Lysophospholipase L2 (2-acylglycerophosphoethanolamine, n-C14:0), no gene assigned.
- Sn-Glycero-3-phosphoethanolamine + H2O → Ethanolamine + Glycerol 3-phosphate + H+ in the cytosol. Glycerophosphodiester phosphodiesterase (Glycerophosphoethanolamine) (EC 3.1.4.46), encoded by WP_087473478.1.
- Glycerol 3-phosphate + NAD+ ⇌ Dihydroxyacetone phosphate + H+ + NADH in the cytosol. Glycerol-3-phosphate dehydrogenase (NAD) (EC 1.1.1.94), encoded by WP_087473476.1 or WP_087474184.1.
- 2-Acyl-sn-glycero-3-phosphoethanolamine (n-C14:0) + ATP + Tetradecanoate (n-C14:0) → AMP + Phosphatidylethanolamine (ditetradecanoyl, n-C14:0) + Diphosphate in the cytosol. 2-acyl-glycerophospho-ethanolamine acyltransferase (n-C14:0), encoded by WP_087476512.1.
- 2-Acyl-sn-glycero-3-phosphoglycerol (n-C14:0) + ATP + Tetradecanoate (n-C14:0) → AMP + Phosphatidylglycerol (ditetradecanoyl, n-C14:0) + Diphosphate in the cytosol. 2-acyl-glycerophospho-glycerol acyltransferase (n-C14:0), encoded by WP_087476512.1.
- 2-Acyl-sn-glycero-3-phosphoethanolamine (n-C14:1) + H2O → Sn-Glycero-3-phosphoethanolamine + H+ + Tetradecenoate (n-C14:1) in the cytosol. Lysophospholipase L2 (2-acylglycerophosphoethanolamine, n-C14:1), no gene assigned.
- 2-Acyl-sn-glycero-3-phosphoethanolamine (n-C14:1) + ATP + Tetradecenoate (n-C14:1) → AMP + Phosphatidylethanolamine (ditetradec-7-enoyl, n-C14:1) + Diphosphate in the cytosol. 2-acyl-glycerophospho-ethanolamine acyltransferase (n-C14:1), encoded by WP_087476512.1.
- 2-Acyl-sn-glycero-3-phosphoglycerol (n-C14:1) + ATP + Tetradecenoate (n-C14:1) → AMP + Phosphatidylglycerol (ditetradec-7-enoyl, n-C14:1) + Diphosphate in the cytosol. 2-acyl-glycerophospho-glycerol acyltransferase (n-C14:1), encoded by WP_087476512.1.
- 2-Acyl-sn-glycero-3-phosphoethanolamine (n-C16:0) + H2O → Sn-Glycero-3-phosphoethanolamine + H+ + Hexadecanoate (n-C16:0) in the cytosol. Lysophospholipase L2 (2-acylglycerophosphoethanolamine, n-C16:0) (EC 3.1.1.5), encoded by WP_087476500.1.
- 2-Acyl-sn-glycero-3-phosphoethanolamine (n-C16:0) + ATP + Hexadecanoate (n-C16:0) → AMP + Phosphatidylethanolamine (dihexadecanoyl, n-C16:0) + Diphosphate in the cytosol. 2-acyl-glycerophospho-ethanolamine acyltransferase (n-C16:0) (EC 2.3.1.40), encoded by WP_087476512.1.
- 2-Acyl-sn-glycero-3-phosphoglycerol (n-C16:0) + ATP + Hexadecanoate (n-C16:0) → AMP + Phosphatidylglycerol (dihexadecanoyl, n-C16:0) + Diphosphate in the cytosol. 2-acyl-glycerophospho-glycerol acyltransferase (n-C16:0), encoded by WP_087476512.1.
- 2-Acyl-sn-glycero-3-phosphoethanolamine (n-C16:1) + H2O → Sn-Glycero-3-phosphoethanolamine + H+ + Hexadecenoate (n-C16:1) in the cytosol. Lysophospholipase L2 (2-acylglycerophosphoethanolamine, n-C16:1), no gene assigned.
- 2-Acyl-sn-glycero-3-phosphoethanolamine (n-C16:1) + ATP + Hexadecenoate (n-C16:1) → AMP + Phosphatidylethanolamine (dihexadec-9enoyl, n-C16:1) + Diphosphate in the cytosol. 2-acyl-glycerophospho-ethanolamine acyltransferase (n-C16:1), encoded by WP_087476512.1.
- 2-Acyl-sn-glycero-3-phosphoglycerol (n-C16:1) + ATP + Hexadecenoate (n-C16:1) → AMP + Phosphatidylglycerol (dihexadec-9-enoyl, n-C16:1) + Diphosphate in the cytosol. 2-acyl-glycerophospho-glycerol acyltransferase (n-C16:1), encoded by WP_087476512.1.
- 2-Acyl-sn-glycero-3-phosphoethanolamine (n-C18:0) + H2O → Sn-Glycero-3-phosphoethanolamine + H+ + Octadecanoate (n-C18:0) in the cytosol. Lysophospholipase L2 (2-acylglycerophosphoethanolamine, n-C18:0) (EC 3.1.1.5), encoded by WP_087476500.1.
- 2-Acyl-sn-glycero-3-phosphoethanolamine (n-C18:0) + ATP + Octadecanoate (n-C18:0) → AMP + Phosphatidylethanolamine (dioctadecanoyl, n-C18:0) + Diphosphate in the cytosol. 2-acyl-glycerophospho-ethanolamine acyltransferase (n-C18:0) (EC 2.3.1.40), encoded by WP_087476512.1.
- 2-Acyl-sn-glycero-3-phosphoglycerol (n-C18:0) + ATP + Octadecanoate (n-C18:0) → AMP + Phosphatidylglycerol (dioctadecanoyl, n-C18:0) + Diphosphate in the cytosol. 2-acyl-glycerophospho-glycerol acyltransferase (n-C18:0), encoded by WP_087476512.1.
- 2-Acyl-sn-glycero-3-phosphoethanolamine (n-C18:1) + H2O → Sn-Glycero-3-phosphoethanolamine + H+ + Octadecenoate (n-C18:1) in the cytosol. Lysophospholipase L2 (2-acylglycerophosphoethanolamine, n-C18:1), no gene assigned.
- 2-Acyl-sn-glycero-3-phosphoethanolamine (n-C18:1) + ATP + Octadecenoate (n-C18:1) → AMP + Phosphatidylethanolamine (dioctadec-11-enoyl, n-C18:1) + Diphosphate in the cytosol. 2-acyl-glycerophospho-ethanolamine acyltransferase (n-C18:1), encoded by WP_087476512.1.
- 2-Acyl-sn-glycero-3-phosphoglycerol (n-C18:1) + ATP + Octadecenoate (n-C18:1) → AMP + Phosphatidylglycerol (dioctadec-11-enoyl, n-C18:1) + Diphosphate in the cytosol. 2-acyl-glycerophospho-glycerol acyltransferase (n-C18:1), encoded by WP_087476512.1.
- 2-Acyl-sn-glycero-3-phosphoglycerol (n-C12:0) + H2O → Dodecanoate (n-C12:0) + Glycerophosphoglycerol + H+ in the cytosol. Lysophospholipase L2 (2-acylglycerophosphoglycerol, n-C12:0), no gene assigned.
- 2-Acyl-sn-glycero-3-phosphoethanolamine (n-C12:0) + ATP + Dodecanoate (n-C12:0) → AMP + Phosphatidylethanolamine (didodecanoyl, n-C12:0) + Diphosphate in the cytosol. 2-acyl-glycerophospho-ethanolamine acyltransferase (n-C12:0), encoded by WP_087476512.1.
- 2-Acyl-sn-glycero-3-phosphoglycerol (n-C12:0) + ATP + Dodecanoate (n-C12:0) → AMP + Phosphatidylglycerol (didodecanoyl, n-C12:0) + Diphosphate in the cytosol. 2-acyl-glycerophospho-glycerol acyltransferase (n-C12:0), encoded by WP_087476512.1.
- Glycerophosphoglycerol + H2O → Glycerol + Glycerol 3-phosphate + H+ in the cytosol. Glycerophosphodiester phosphodiesterase (Glycerophosphoglycerol) (EC 3.1.4.46), encoded by WP_087473478.1.
- 2-Acyl-sn-glycero-3-phosphoglycerol (n-C14:0) + H2O → Glycerophosphoglycerol + H+ + Tetradecanoate (n-C14:0) in the cytosol. Lysophospholipase L2 (2-acylglycerophosphoglycerol, n-C14:0), no gene assigned.
- 2-Acyl-sn-glycero-3-phosphoglycerol (n-C14:1) + H2O → Glycerophosphoglycerol + H+ + Tetradecenoate (n-C14:1) in the cytosol. Lysophospholipase L2 (2-acylglycerophosphoglycerol, n-C14:1), no gene assigned.
- 2-Acyl-sn-glycero-3-phosphoglycerol (n-C16:0) + H2O → Glycerophosphoglycerol + H+ + Hexadecanoate (n-C16:0) in the cytosol. Lysophospholipase L2 (2-acylglycerophosphoglycerol, n-C16:0), no gene assigned.
- 2-Acyl-sn-glycero-3-phosphoglycerol (n-C16:1) + H2O → Glycerophosphoglycerol + H+ + Hexadecenoate (n-C16:1) in the cytosol. Lysophospholipase L2 (2-acylglycerophosphoglycerol, n-C16:1), no gene assigned.
- 2-Acyl-sn-glycero-3-phosphoglycerol (n-C18:0) + H2O → Glycerophosphoglycerol + H+ + Octadecanoate (n-C18:0) in the cytosol. Lysophospholipase L2 (2-acylglycerophosphoglycerol, n-C18:0), no gene assigned.
- 2-Acyl-sn-glycero-3-phosphoglycerol (n-C18:1) + H2O → Glycerophosphoglycerol + H+ + Octadecenoate (n-C18:1) in the cytosol. Lysophospholipase L2 (2-acylglycerophosphoglycerol, n-C18:1), no gene assigned.
- H2O + Phosphatidylglycerophosphate (didodecanoyl, n-C12:0) → Phosphatidylglycerol (didodecanoyl, n-C12:0) + Phosphate in the periplasm. Phosphatidylglycerol phosphate phosphatase (periplasm, n-C14:0) (EC 3.1.3.27), no gene assigned.
- H2O + Phosphatidylglycerol (didodecanoyl, n-C12:0) → 2-Acyl-sn-glycero-3-phosphoglycerol (n-C12:0) + Dodecanoate (n-C12:0) + H+ in the periplasm. Phospholipase A1 (phosphatidylglycerol, n-C12:0) (periplasm), no gene assigned.
- H2O + Phosphatidylglycerophosphate (ditetradecanoyl, n-C14:0) → Phosphatidylglycerol (ditetradecanoyl, n-C14:0) + Phosphate in the periplasm. Phosphatidylglycerol phosphate phosphatase (periplasm, n-C14:0), no gene assigned.
- H2O + Phosphatidylglycerol (ditetradecanoyl, n-C14:0) → 2-Acyl-sn-glycero-3-phosphoglycerol (n-C14:0) + H+ + Tetradecanoate (n-C14:0) in the periplasm. Phospholipase A1 (phosphatidylglycerol, n-C14:0) (periplasm), no gene assigned.
- H2O + Phosphatidylglycerophosphate (ditetradec-7-enoyl, n-C14:1) → Phosphatidylglycerol (ditetradec-7-enoyl, n-C14:1) + Phosphate in the periplasm. Phosphatidylglycerol phosphate phosphatase (periplasm, n-C14:1), no gene assigned.
- H2O + Phosphatidylglycerol (ditetradec-7-enoyl, n-C14:1) → 2-Acyl-sn-glycero-3-phosphoglycerol (n-C14:1) + H+ + Tetradecenoate (n-C14:1) in the periplasm. Phospholipase A1 (phosphatidylglycerol, n-C14:1) (periplasm), no gene assigned.
- H2O + Phosphatidylglycerophosphate (dihexadecanoyl, n-C16:0) → Phosphatidylglycerol (dihexadecanoyl, n-C16:0) + Phosphate in the periplasm. Phosphatidylglycerol phosphate phosphatase (periplasm, n-C16:0) (EC 3.1.3.27), no gene assigned.
- H2O + Phosphatidylglycerol (dihexadecanoyl, n-C16:0) → 2-Acyl-sn-glycero-3-phosphoglycerol (n-C16:0) + H+ + Hexadecanoate (n-C16:0) in the periplasm. Phospholipase A1 (phosphatidylglycerol, n-C16:0) (periplasm), no gene assigned.
- H2O + Phosphatidylglycerophosphate (dihexadec-9-enoyl, n-C16:1) → Phosphatidylglycerol (dihexadec-9-enoyl, n-C16:1) + Phosphate in the periplasm. Phosphatidylglycerol phosphate phosphatase (periplasm, n-C16:1) (EC 3.1.3.27), no gene assigned.
- H2O + Phosphatidylglycerol (dihexadec-9-enoyl, n-C16:1) → 2-Acyl-sn-glycero-3-phosphoglycerol (n-C16:1) + H+ + Hexadecenoate (n-C16:1) in the periplasm. Phospholipase A1 (phosphatidylglycerol, n-C16:1) (periplasm), no gene assigned.
- H2O + Phosphatidylglycerophosphate (dioctadecanoyl, n-C18:0) → Phosphatidylglycerol (dioctadecanoyl, n-C18:0) + Phosphate in the periplasm. Phosphatidylglycerol phosphate phosphatase (periplasm, n-C18:0) (EC 3.1.3.27), no gene assigned.
- H2O + Phosphatidylglycerol (dioctadecanoyl, n-C18:0) → 2-Acyl-sn-glycero-3-phosphoglycerol (n-C18:0) + H+ + Octadecanoate (n-C18:0) in the periplasm. Phospholipase A1 (phosphatidylglycerol, n-C18:0) (periplasm), no gene assigned.
- H2O + Phosphatidylglycerophosphate (dioctadec-11-enoyl, n-C18:1) → Phosphatidylglycerol (dioctadec-11-enoyl, n-C18:1) + Phosphate in the periplasm. Phosphatidylglycerol phosphate phosphatase (periplasm, n-C18:1) (EC 3.1.3.27), no gene assigned.
- H2O + Phosphatidylglycerol (dioctadec-11-enoyl, n-C18:1) → 2-Acyl-sn-glycero-3-phosphoglycerol (n-C18:1) + H+ + Octadecenoate (n-C18:1) in the periplasm. Phospholipase A1 (phosphatidylglycerol, n-C18:1) (periplasm), no gene assigned.
- H2O + Phosphatidylethanolamine (didodecanoyl, n-C12:0) → 2-Acyl-sn-glycero-3-phosphoethanolamine (n-C12:0) + Dodecanoate (n-C12:0) + H+ in the periplasm. Phospholipase A1 (phosphatidylethanolamine, n-C12:0) (periplasm), no gene assigned.
- H2O + Phosphatidylethanolamine (ditetradecanoyl, n-C14:0) → 2-Acyl-sn-glycero-3-phosphoethanolamine (n-C14:0) + H+ + Tetradecanoate (n-C14:0) in the periplasm. Phospholipase A1 (phosphatidylethanolamine, n-C14:0) (periplasm), no gene assigned.
- H2O + Phosphatidylethanolamine (ditetradec-7-enoyl, n-C14:1) → 2-Acyl-sn-glycero-3-phosphoethanolamine (n-C14:1) + H+ + Tetradecenoate (n-C14:1) in the periplasm. Phospholipase A1 (phosphatidylethanolamine, n-C14:1) (periplasm), no gene assigned.
- H2O + Phosphatidylethanolamine (dihexadecanoyl, n-C16:0) → 2-Acyl-sn-glycero-3-phosphoethanolamine (n-C16:0) + H+ + Hexadecanoate (n-C16:0) in the periplasm. Phospholipase A1 (phosphatidylethanolamine, n-C16:0) (periplasm) (EC 3.1.1.32), no gene assigned.
- H2O + Phosphatidylethanolamine (dihexadec-9enoyl, n-C16:1) → 2-Acyl-sn-glycero-3-phosphoethanolamine (n-C16:1) + H+ + Hexadecenoate (n-C16:1) in the periplasm. Phospholipase A1 (phosphatidylethanolamine, n-C16:1) (periplasm), no gene assigned.
- H2O + Phosphatidylethanolamine (dioctadecanoyl, n-C18:0) → 2-Acyl-sn-glycero-3-phosphoethanolamine (n-C18:0) + H+ + Octadecanoate (n-C18:0) in the periplasm. Phospholipase A1 (phosphatidylethanolamine, n-C18:0) (periplasm) (EC 3.1.1.32), no gene assigned.
- H2O + Phosphatidylethanolamine (dioctadec-11-enoyl, n-C18:1) → 2-Acyl-sn-glycero-3-phosphoethanolamine (n-C18:1) + H+ + Octadecenoate (n-C18:1) in the periplasm. Phospholipase A1 (phosphatidylethanolamine, n-C18:1) (periplasm), no gene assigned.
- H2O + 1,2-didodecanoyl-sn-glycerol 3-phosphate → 1-dodecanoyl-sn-glycerol 3-phosphate + Dodecanoate (n-C12:0) + H+ in the periplasm. Phospholipase A2 (phosphatidate, n-C12:0) (periplasm) (EC 3.1.1.4), no gene assigned.
- 1-dodecanoyl-sn-glycerol 3-phosphate + H2O → Dodecanoate (n-C12:0) + Glycerol 3-phosphate + H+ in the periplasm. Lysophospholipase L1 (2-acylglycerophosphotidate, n-C12:0) (periplasm) (EC 3.1.1.5), encoded by WP_087473511.1.
- H2O + 1,2-ditetradecanoyl-sn-glycerol 3-phosphate → 1-tetradecanoyl-sn-glycerol 3-phosphate + H+ + Tetradecanoate (n-C14:0) in the periplasm. Phospholipase A2 (phosphatidate, n-C14:0) (periplasm) (EC 3.1.1.4), no gene assigned.
- 1-tetradecanoyl-sn-glycerol 3-phosphate + H2O → Glycerol 3-phosphate + H+ + Tetradecanoate (n-C14:0) in the periplasm. Lysophospholipase L1 (2-acylglycerophosphotidate, n-C14:0) (periplasm) (EC 3.1.1.5), encoded by WP_087473511.1.
- H2O + 1,2-ditetradec-7-enoyl-sn-glycerol 3-phosphate → 1-tetradec-7-enoyl-sn-glycerol 3-phosphate + H+ + Tetradecenoate (n-C14:1) in the periplasm. Phospholipase A2 (phosphatidate, n-C14:1) (periplasm) (EC 3.1.1.4), no gene assigned.
- 1-tetradec-7-enoyl-sn-glycerol 3-phosphate + H2O → Glycerol 3-phosphate + H+ + Tetradecenoate (n-C14:1) in the periplasm. Lysophospholipase L1 (2-acylglycerophosphotidate, n-C14:1) (periplasm) (EC 3.1.1.5), encoded by WP_087473511.1.
- H2O + 1,2-dihexadecanoyl-sn-glycerol 3-phosphate → 1-hexadecanoyl-sn-glycerol 3-phosphate + H+ + Hexadecanoate (n-C16:0) in the periplasm. Phospholipase A2 (phosphatidate, n-C16:0) (periplasm) (EC 3.1.1.4), no gene assigned.
- 1-hexadecanoyl-sn-glycerol 3-phosphate + H2O → Glycerol 3-phosphate + H+ + Hexadecanoate (n-C16:0) in the periplasm. Lysophospholipase L1 (2-acylglycerophosphotidate, n-C16:0) (periplasm) (EC 3.1.1.5), encoded by WP_087473511.1.
- H2O + 1,2-dihexadec-9-enoyl-sn-glycerol 3-phosphate → 1-hexadec-9-enoyl-sn-glycerol 3-phosphate + H+ + Hexadecenoate (n-C16:1) in the periplasm. Phospholipase A2 (phosphatidate, n-C16:1) (periplasm), no gene assigned.
- 1-hexadec-9-enoyl-sn-glycerol 3-phosphate + H2O → Glycerol 3-phosphate + H+ + Hexadecenoate (n-C16:1) in the periplasm. Lysophospholipase L1 (2-acylglycerophosphotidate, n-C16:1) (periplasm), encoded by WP_087473511.1.
- H2O + 1,2-dioctadecanoyl-sn-glycerol 3-phosphate → 1-octadecanoyl-sn-glycerol 3-phosphate + H+ + Octadecanoate (n-C18:0) in the periplasm. Phospholipase A2 (phosphatidate, n-C18:0) (periplasm) (EC 3.1.1.4), no gene assigned.
- 1-octadecanoyl-sn-glycerol 3-phosphate + H2O → Glycerol 3-phosphate + H+ + Octadecanoate (n-C18:0) in the periplasm. Lysophospholipase L1 (2-acylglycerophosphotidate, n-C18:0) (periplasm) (EC 3.1.1.5), encoded by WP_087473511.1.
- H2O + 1,2-dioctadec-11-enoyl-sn-glycerol 3-phosphate → 1-octadec-11-enoyl-sn-glycerol 3-phosphate + H+ + Octadecenoate (n-C18:1) in the periplasm. Phospholipase A2 (phosphatidate, n-C18:1) (periplasm), no gene assigned.
- 1-octadec-11-enoyl-sn-glycerol 3-phosphate + H2O → Glycerol 3-phosphate + H+ + Octadecenoate (n-C18:1) in the periplasm. Lysophospholipase L1 (2-acylglycerophosphotidate, n-C18:1) (periplasm), encoded by WP_087473511.1.
- H2O + Phosphatidylethanolamine (didodecanoyl, n-C12:0) → 1-Acyl-sn-glycero-3-phosphoethanolamine (n-C12:0) + Dodecanoate (n-C12:0) + H+ in the periplasm. Phospholipase A2 (phosphatidylethanolamine, n-C12:0) (periplasm), no gene assigned.
- 1-Acyl-sn-glycero-3-phosphoethanolamine (n-C12:0) + H2O → Dodecanoate (n-C12:0) + Sn-Glycero-3-phosphoethanolamine + H+ in the periplasm. Lysophospholipase L1 (2-acylglycerophosphoethanolamine, n-C12:0) (periplasm), encoded by WP_087473511.1.
- 5 H+ + 3 NADH + Sulfite → 3 H2O + Hydrogen sulfide + 3 NAD+ in the cytosol. Sulfite reductase, no gene assigned.